Path2Models BMID000000140263: Methane metabolism
Organism: Bacillus cereus NC7401
30 reactions and 77 genes.
The model assigns no subsystems; reactions are grouped by the KEGG pathway of their KEGG reaction, so a group may be only a fragment of its pathway. Arrows are two-way because the pipeline did not curate directions.

1. D-fructose-1,6-bisphosphate D-glyceraldehyde-3-phosphate-lyase (glycerone-phosphate-forming), EC 4.1.2.13
   D-fructofuranose 1,6-bisphosphate(4-) <-> D-glyceraldehyde 3-phosphate + glycerone phosphate  (intracellular)
   Genes: BCN_5265 or MetaCyc_GJ71_5400_MONOMER
   KEGG R01068, R01070

2. ATP:glycerone phosphotransferase, EC 2.7.1.29
   H(+) + ADP + glycerone phosphate <-> ATP + glycerone  (intracellular)
   Genes: BCN_0953 or BCN_0955 or MetaCyc_GJ71_1060_MONOMER or MetaCyc_GJ71_1062_MONOMER
   KEGG R01011

3. ATP:D-fructose-6-phosphate 1-phosphotransferase, EC 2.7.1.11
   H(+) + D-fructofuranose 1,6-bisphosphate(4-) + ADP <-> ATP + beta-D-fructofuranose 6-phosphate(2-)  (intracellular)
   Genes: BCN_4501 or BCN_4857 or BCN_5263 or MetaCyc_GJ71_4610_MONOMER
   KEGG R00756, R04779

4. D-Fructose-1,6-bisphosphate 1-phosphohydrolase, EC 3.1.3.11
   H2O + D-fructofuranose 1,6-bisphosphate(4-) <-> beta-D-fructofuranose 6-phosphate(2-) + phosphate  (intracellular)
   Genes: BCN_4857 or BCN_5263 or BCN_4501 or MetaCyc_GJ71_4991_MONOMER or MetaCyc_GJ71_5398_MONOMER
   KEGG R00762, R04780

5. 3-Phosphoserine:2-oxoglutarate aminotransferase, EC 2.6.1.52
   2-oxoglutarate + O-phospho-L-serine <-> 3-phospho-hydroxypyruvate + L-glutamate  (intracellular)
   Genes: BCN_3089 or MetaCyc_GJ71_3196_MONOMER
   KEGG R04173

6. 3-Phospho-D-glycerate:NAD+ 2-oxidoreductase, EC 1.1.1.95
   H(+) + NADH(2-) + 3-phospho-hydroxypyruvate <-> 3-phospho-D-glycerate + NAD(+)  (intracellular)
   Genes: BCN_3088 or MetaCyc_GJ71_3195_MONOMER
   KEGG R01513

7. 2-Phospho-D-glycerate 2,3-phosphomutase, EC 5.4.2.1, 5.4.2.4
   3-phospho-D-glycerate <-> 2-phospho-D-glycerate  (intracellular)
   Genes: BCN_1689 or BCN_1959 or BCN_1990 or BCN_2400 or BCN_3302 or BCN_4866 or BCN_5034 or BCN_P190 or MetaCyc_GJ71_5744_MONOMER or MetaCyc_GJ71_1797_MONOMER or MetaCyc_GJ71_2067_MONOMER or MetaCyc_GJ71_2098_MONOMER or MetaCyc_GJ71_2507_MONOMER or MetaCyc_GJ71_3409_MONOMER or MetaCyc_GJ71_3938_MONOMER or MetaCyc_GJ71_4371_MONOMER or MetaCyc_GJ71_5000_MONOMER or MetaCyc_GJ71_5168_MONOMER
   KEGG R01518

8. 2-phospho-D-glycerate hydro-lyase (phosphoenolpyruvate-forming), EC 4.2.1.11
   H2O + phosphoenolpyruvate <-> 2-phospho-D-glycerate  (intracellular)
   Genes: BCN_5033 or MetaCyc_GJ71_5167_MONOMER
   KEGG R00658

9. ATP:(R)-glycerate 2-phosphotransferase, EC 2.7.1.165, 2.7.1.31
   H(+) + 2-phospho-D-glycerate + ADP <-> D-glycerate + ATP  (intracellular)
   Genes: MetaCyc_GJ71_189_MONOMER
   KEGG R08572

10. (S)-malate:NAD+ oxidoreductase, EC 1.1.1.299, 1.1.1.37, 1.1.1.38
   H(+) + NADH(2-) + oxaloacetate <-> NAD(+) + (S)-malate  (intracellular)
   Genes: BCN_4493 or MetaCyc_GJ71_1842_MONOMER
   KEGG R00342

11. (S)-Malate:CoA ligase (ADP-forming), EC 6.2.1.9
   CoA + ATP + (S)-malate <-> (S)-malyl-CoA + ADP + phosphate  (intracellular)
   Genes: MetaCyc_GJ71_3771_MONOMER
   KEGG R01256

12. (3S)-3-carboxy-3-hydroxypropanoyl-CoA glyoxylate-lyase (acetyl-CoA-forming), EC 4.1.3.24
   acetyl-CoA(4-) + glyoxylate <-> (S)-malyl-CoA  (intracellular)
   KEGG R00473

13. Formate:NAD+ oxidoreductase, EC 1.2.1.2
   formate + NAD(+) <-> NADH(2-) + CO(2)  (intracellular)
   Genes: BCN_0563 or BCN_3384
   KEGG R00519

14. pyruvate:ferredoxin 2-oxidoreductase (CoA-acetylating), EC 1.2.7.-, 1.2.7.1
   H(+) + CO(2) + reduced ferredoxin + acetyl-CoA(4-) <-> CoA + oxidized ferredoxin + pyruvate  (intracellular)
   Genes: BCN_0486 or BCN_2632 or BCN_2633 or BCN_2634 or BCN_2635 or BCN_3870 or BCN_3871 or BCN_3872 or BCN_3873 or BCN_4076 or MetaCyc_GJ71_3708_MONOMER or MetaCyc_GJ71_3709_MONOMER
   KEGG R01196

15. ATP:pyruvate,water phosphotransferase, EC 2.7.9.2
   H2O + pyruvate + ATP <-> 2 H(+) + AMP + phosphoenolpyruvate + phosphate  (intracellular)
   Genes: BCN_2943 or BCN_3153 or BCN_4500 or MetaCyc_GJ71_3050_MONOMER
   KEGG R00199

16. phosphate:oxaloacetate carboxy-lyase (adding phosphate;phosphoenolpyruvate-forming), EC 4.1.1.31
   H(+) + oxaloacetate + phosphate <-> CO(2) + H2O + phosphoenolpyruvate  (intracellular)
   Genes: BCN_4679
   KEGG R00345

17. formate:NADP+ oxidoreductase, EC 1.2.1.2, 1.2.1.43
   formate + NADP(+) <-> CO(2) + NADPH  (intracellular)
   Genes: BCN_0563 or BCN_3384
   KEGG R00134

18. S-(hydroxymethyl)glutathione dehydrogenase, EC 1.-.-.-, 1.1.1.284
   H(+) + NADH(2-) + S-formylglutathionate(1-) <-> S-(hydroxymethyl)glutathione(1-) + NAD(+)  (intracellular)
   Genes: BCN_2959 or BCN_P226
   KEGG R06983

19. S-(hydroxymethyl)glutathione synthase, EC 4.4.1.22
   formaldehyde + glutathione <-> S-(hydroxymethyl)glutathione(1-)  (intracellular)
   KEGG R06982

20. methanol:NAD+ oxidoreductase, EC 1.1.1.244
   H(+) + NADH(2-) + formaldehyde <-> methanol + NAD(+)  (intracellular)
   Genes: BCN_1131 or BCN_2861 or BCN_2984
   KEGG R00605

21. Methanol:oxygen oxidereductase, EC 1.1.3.13
   hydrogen peroxide + formaldehyde <-> methanol + dioxygen  (intracellular)
   Genes: BCN_1131 or BCN_2861 or BCN_2984
   KEGG R00608

22. methanol:ferricytochrome-c oxidoreductase, EC 1.1.2.7
   2 H(+) + 2 ferrocytochrome c + formaldehyde <-> methanol + 2 ferricytochrome c  (intracellular)
   Genes: BCN_1131 or BCN_2861 or BCN_2984
   KEGG R01146

23. acetyl-CoA:phosphate acetyltransferase, EC 2.3.1.8
   CoA + acetyl phosphate(2-) <-> acetyl-CoA(4-) + phosphate  (intracellular)
   Genes: BCN_5315 or MetaCyc_GJ71_5450_MONOMER
   KEGG R00230

24. Acetate:CoA ligase (AMP-forming), EC 6.2.1.1
   diphosphate(3-) + AMP + acetyl-CoA(4-) <-> CoA + acetate + ATP  (intracellular)
   Genes: BCN_2426 or BCN_4554 or BCN_4572 or MetaCyc_GJ71_4663_MONOMER or MetaCyc_GJ71_4681_MONOMER
   KEGG R00235

25. ATP:acetate phosphotransferase, EC 2.7.2.1, 2.7.2.15
   acetyl phosphate(2-) + ADP <-> acetate + ATP  (intracellular)
   Genes: BCN_4545 or MetaCyc_GJ71_4654_MONOMER
   KEGG R00315

26. S-Formylglutathione hydrolase, EC 3.1.2.12
   H2O + S-formylglutathionate(1-) <-> H(+) + formate + glutathione  (intracellular)
   Genes: BCN_P227
   KEGG R00527

27. O-phospho-L-serine phosphohydrolase, EC 3.1.3.2, 3.1.3.26, 3.1.3.3, 3.1.3.8
   H2O + O-phospho-L-serine <-> L-serine + phosphate  (intracellular)
   KEGG R00582

28. 5,10-Methylenetetrahydrofolate:glycine hydroxymethyltransferase, EC 2.1.2.1
   (6R)-5,10-methylenetetrahydrofolate + H2O + glycine <-> L-serine + (6S)-5,6,7,8-tetrahydrofolate  (intracellular)
   Genes: BCN_5246 or BCN_4140 or MetaCyc_GJ71_5381_MONOMER
   KEGG R00945

29. 5,10-methylenetetrahydromethanopterin:glycine hydroxymethyltransferase, EC 2.1.2.-, 2.1.2.1
   H2O + glycine + 5,10-methylenetetrahydromethanopterin(3-) <-> L-serine + 5,6,7,8-tetrahydromethanopterin(3-)  (intracellular)
   Genes: BCN_5246
   KEGG R09099

30. L-Serine:glyoxylate aminotransferase, EC 2.6.1.45
   L-serine + glyoxylate <-> glycine + 3-hydroxypyruvate  (intracellular)
   Genes: BCN_5246
   KEGG R00588

Genes: BCN_5265, MetaCyc_GJ71_5400_MONOMER, BCN_5033, MetaCyc_GJ71_5167_MONOMER, BCN_1689, BCN_1959, BCN_1990, BCN_2400, BCN_3302, BCN_4866, BCN_5034, BCN_P190, MetaCyc_GJ71_5744_MONOMER, MetaCyc_GJ71_1797_MONOMER, MetaCyc_GJ71_2067_MONOMER, MetaCyc_GJ71_2098_MONOMER, MetaCyc_GJ71_2507_MONOMER, MetaCyc_GJ71_3409_MONOMER, MetaCyc_GJ71_3938_MONOMER, MetaCyc_GJ71_4371_MONOMER, MetaCyc_GJ71_5000_MONOMER, MetaCyc_GJ71_5168_MONOMER, BCN_4501, BCN_4857, BCN_5263, MetaCyc_GJ71_4610_MONOMER, MetaCyc_GJ71_4991_MONOMER, MetaCyc_GJ71_5398_MONOMER, BCN_2426, BCN_4554, BCN_4572, MetaCyc_GJ71_4663_MONOMER, MetaCyc_GJ71_4681_MONOMER, BCN_4493, MetaCyc_GJ71_1842_MONOMER, BCN_3088, MetaCyc_GJ71_3195_MONOMER, BCN_3089, MetaCyc_GJ71_3196_MONOMER, BCN_5246, BCN_4140, MetaCyc_GJ71_5381_MONOMER, BCN_5315, MetaCyc_GJ71_5450_MONOMER, BCN_4545, MetaCyc_GJ71_4654_MONOMER, BCN_0953, BCN_0955, MetaCyc_GJ71_1060_MONOMER, MetaCyc_GJ71_1062_MONOMER, BCN_2943, BCN_3153, BCN_4500, MetaCyc_GJ71_3050_MONOMER, BCN_0563, BCN_3384, BCN_P227, BCN_2959, BCN_P226, BCN_1131, BCN_2861, BCN_2984, BCN_0486, BCN_2632, BCN_2633, BCN_2634, BCN_2635, BCN_3870, BCN_3871, BCN_3872, BCN_3873, BCN_4076, MetaCyc_GJ71_3708_MONOMER, MetaCyc_GJ71_3709_MONOMER, BCN_4679, MetaCyc_GJ71_3771_MONOMER, MetaCyc_GJ71_189_MONOMER